Metabolic pathways - Petaurus breviceps papuanus (sugar glider) (part 6 of 13)
KEGG pathway pbrv01100
Organism: Petaurus breviceps papuanus (sugar glider) (Eukaryotes > Animals > Mammals > other Metatheria)
Derived from the reference map by orthology, which does not show that the pathway is active here.

## Cholesterol biosynthesis, FPP => cholesterol (module M00101, partly present)
Step 15: Lathosterol <=> 7-Dehydrocholesterol. Lathosterol + 2 Ferrocytochrome b5 + Oxygen + 2 H+ <=> 7-Dehydrocholesterol + 2 Ferricytochrome b5 + 2 H2O (R07215, EC 1.14.19.20). Catalysed by Delta7-sterol 5-desaturase: SC5D (138147555).
Step 16: 7-Dehydrocholesterol <=> Cholesterol. Cholesterol + NAD+ <=> 7-Dehydrocholesterol + NADH + H+ (R01451, EC 1.3.1.21). Catalysed by 7-dehydrocholesterol reductase: DHCR7 (138144960). Alternatively: Cholesterol + NADP+ <=> 7-Dehydrocholesterol + NADPH + H+ (R01456, EC 1.3.1.21). Catalysed by 7-dehydrocholesterol reductase: DHCR7.

## Photorespiration (module M00532, partly present)
Step 1: D-Ribulose 1,5-bisphosphate <=> 2-Phosphoglycolate + 3-Phospho-D-glycerate. Reaction R03140. No gene is listed for this step.
Step 2: 2-Phosphoglycolate <=> Glycolate. 2-Phosphoglycolate + H2O <=> Glycolate + Orthophosphate (R01334, EC 3.1.3.18). Catalysed by phosphoglycolate phosphatase: PGP (138142148).
Step 3: Glycolate + Oxygen <=> Glyoxylate + Hydrogen peroxide (R00475, EC 1.1.3.15). Catalysed by (S)-2-hydroxy-acid oxidase: HAO1 (138141880), HAO2 (138162785).
Step 4: Hydrogen peroxide => Oxygen. 2 Hydrogen peroxide <=> Oxygen + 2 H2O (R00009, EC 1.11.1.6). Catalysed by catalase: CAT (138163825).
Step 5: From the product of step 3: Glyoxylate + L-Glutamate <=> 2-Oxoglutarate + Glycine. Glycine + 2-Oxoglutarate <=> Glyoxylate + L-Glutamate (R00372, EC 2.6.1.44). Catalysed by alanine-glyoxylate transaminase / (R)-3-amino-2-methylpropionate-pyruvate transaminase: AGXT2 (138167365); alanine-glyoxylate transaminase / serine-glyoxylate transaminase / serine-pyruvate transaminase: AGXT (138157832).
- Alternative to step 5: Glyoxylate <=> Glycine. L-Alanine + Glyoxylate <=> Pyruvate + Glycine (R00369, EC 2.6.1.44). Catalysed by alanine-glyoxylate transaminase / (R)-3-amino-2-methylpropionate-pyruvate transaminase: AGXT2; alanine-glyoxylate transaminase / serine-glyoxylate transaminase / serine-pyruvate transaminase: AGXT.
Step 6: Glycine <=> L-Serine. Reaction R00945 (138154988, SHMT1), as in step 1 of module M00141.
Step 7: L-Serine + Glyoxylate <=> Hydroxypyruvate + Glycine (R00588, EC 2.6.1.45). Catalysed by alanine-glyoxylate transaminase / serine-glyoxylate transaminase / serine-pyruvate transaminase: AGXT.
Step 8: Hydroxypyruvate <=> D-Glycerate. D-Glycerate + NAD+ <=> Hydroxypyruvate + NADH + H+ (R01388, EC 1.1.1.81). Catalysed by glyoxylate/hydroxypyruvate reductase: GRHPR (138158920). Alternatively: D-Glycerate + NADP+ <=> Hydroxypyruvate + NADPH + H+ (R01392, EC 1.1.1.79, 1.1.1.81). Catalysed by glyoxylate/hydroxypyruvate reductase: GRHPR.
Step 9: D-Glycerate <=> 3-Phospho-D-glycerate. Reaction R01514. No gene is listed for this step.
Step 10: From the product of step 7: Glycine <=> Ammonia. Reaction R01221 (GLDC, DLD, AMT, GCSH), as in step 4 of module M00621.

## Tetrahydrofolate biosynthesis, GTP => THF (module M00126, partly present)
Step 1: GTP <=> Formamidopyrimidine nucleoside triphosphate. Reaction R00428 (GCH1), as in step 1 of module M00842.
Step 2: Formamidopyrimidine nucleoside triphosphate <=> 2,5-Diaminopyrimidine nucleoside triphosphate. Reaction R05046 (GCH1), as in step 2 of module M00842.
Step 3: 2,5-Diaminopyrimidine nucleoside triphosphate <=> 2,5-Diamino-6-(5'-triphosphoryl-3',4'-trihydroxy-2'-oxopentyl)-amino-4-oxopyrimidine. Reaction R05048 (GCH1), as in step 3 of module M00842.
Step 4: 2,5-Diamino-6-(5'-triphosphoryl-3',4'-trihydroxy-2'-oxopentyl)-amino-4-oxopyrimidine <=> 7,8-Dihydroneopterin 3'-triphosphate. Reaction R04639 (GCH1), as in step 4 of module M00842.
Step 5: 7,8-Dihydroneopterin 3'-triphosphate <=> Dihydroneopterin phosphate. Reaction R04638. No gene is listed for this step.
Step 6: Dihydroneopterin phosphate <=> 7,8-Dihydroneopterin. Reaction R04621. No gene is listed for this step.
- Alternative to steps 5-6: 7,8-Dihydroneopterin 3'-triphosphate <=> 7,8-Dihydroneopterin. 7,8-Dihydroneopterin 3'-triphosphate + 3 H2O <=> 7,8-Dihydroneopterin + 3 Orthophosphate (R04620, EC 3.1.3.1). Catalysed by alkaline phosphatase: ALPL (138154571).
Step 7: 7,8-Dihydroneopterin <=> 6-(Hydroxymethyl)-7,8-dihydropterin. Reaction R03504. No gene is listed for this step.
Step 8: 6-(Hydroxymethyl)-7,8-dihydropterin <=> 6-Hydroxymethyl-7,8-dihydropterin diphosphate. Reaction R03503. No gene is listed for this step.
Step 9: From the product of step 7: 6-(Hydroxymethyl)-7,8-dihydropterin <=> Dihydropteroate. Reaction R03066. No gene is listed for this step.
Step 10: From the product of step 8: 6-Hydroxymethyl-7,8-dihydropterin diphosphate <=> Dihydropteroate. Reaction R03067. No gene is listed for this step.
Step 11: Dihydropteroate <=> Dihydrofolate. ATP + Dihydropteroate + L-Glutamate <=> ADP + Orthophosphate + Dihydrofolate (R02237, EC 6.3.2.17). Catalysed by folylpolyglutamate synthase: FPGS (138147188).
Step 12: Dihydrofolate <=> Tetrahydrofolate. Tetrahydrofolate + NAD+ <=> Dihydrofolate + NADH + H+ (R00936, EC 1.5.1.3). Catalysed by dihydrofolate reductase: DHFR (138158797). Alternatively: Tetrahydrofolate + NADP+ <=> Dihydrofolate + NADPH + H+ (R00939, EC 1.5.1.3). Catalysed by dihydrofolate reductase: DHFR.

## GPI-anchor biosynthesis, core oligosaccharide (module M00065, partly present)
Step 1: 1-Phosphatidyl-D-myo-inositol <=> (GlcNAc)1 (Ino-P)1. UDP-N-acetyl-D-glucosamine + 1-Phosphatidyl-D-myo-inositol <=> UDP + G00143 (R05916, EC 2.4.1.198). Catalysed by phosphatidylinositol N-acetylglucosaminyltransferase subunit A: PIGA (138171223); phosphatidylinositol N-acetylglucosaminyltransferase subunit H: PIGH (138153541); phosphatidylinositol N-acetylglucosaminyltransferase subunit C: PIGC (138144227); phosphatidylinositol N-acetylglucosaminyltransferase subunit Q: PIGQ (138177011); phosphatidylinositol N-acetylglucosaminyltransferase subunit P: PIGP (138151497); dolichol phosphate-mannose biosynthesis regulatory protein: DPM2 (138147181); phosphatidylinositol N-acetylglucosaminyltransferase subunit Y: 138142790, 138157864, PIGY (138165544).
Step 2: (GlcNAc)1 (Ino-P)1 <=> (GlcN)1 (Ino-P)1. G00143 + H2O <=> G00144 + Acetate (R05917, EC 3.5.1.89). Catalysed by N-acetylglucosaminylphosphatidylinositol deacetylase: PIGL (138162436).
Step 3: (GlcN)1 (Ino-P)1 <=> (GlcN)1 (Ino(acyl)-P)1. Reaction R05918. No gene is listed for this step.
Step 4: (GlcN)1 (Ino(acyl)-P)1 <=> (GlcN)1 (Ino(acyl)-P)1 (Man)1. Dolichyl phosphate D-mannose + G00145 <=> Dolichyl phosphate + G00146 (R05919, EC 2.4.1.-). Catalysed by GPI mannosyltransferase 1 subunit M: PIGM (138141973); GPI mannosyltransferase 1 subunit X: PIGX (138143776).
Step 5: (GlcN)1 (Ino(acyl)-P)1 (Man)1 <=> (GlcN)1 (Ino(acyl)-P)1 (Man)2. G00146 + Dolichyl phosphate D-mannose <=> G13128 + Dolichyl phosphate (R12350, EC 2.4.1.-). Catalysed by GPI mannosyltransferase 2: PIGV (138154337).
Step 6: (GlcN)1 (Ino(acyl)-P)1 (Man)2 <=> (GlcN)1 (Ino(acyl)-P)1 (Man)2 (EtN)1 (P)1. G13128 + Phosphatidylethanolamine <=> G00148 + 1,2-Diacyl-sn-glycerol (R12351, EC 2.7.-.-). Catalysed by GPI ethanolamine phosphate transferase 1: PIGN (138170739).
Step 7: (GlcN)1 (Ino(acyl)-P)1 (Man)2 (EtN)1 (P)1 <=> (GlcN)1 (Ino(acyl)-P)1 (Man)3 (EtN)1 (P)1. Dolichyl phosphate D-mannose + G00148 <=> Dolichyl phosphate + G00149 (R05922, EC 2.4.1.-). Catalysed by GPI mannosyltransferase 3: PIGB (138169019).
Step 8: (GlcN)1 (Ino(acyl)-P)1 (Man)3 (EtN)1 (P)1 <=> (GlcN)1 (Ino(acyl)-P)1 (Man)3 (EtN)2 (P)2. Phosphatidylethanolamine + G00149 <=> 1,2-Diacyl-sn-glycerol + G13044 (R08107, EC 2.7.-.-). Catalysed by GPI ethanolamine phosphate transferase 2/3 subunit F: PIGF (138148803); GPI ethanolamine phosphate transferase 3 subunit O: PIGO (138161707).
Step 9: (GlcN)1 (Ino(acyl)-P)1 (Man)3 (EtN)2 (P)2 <=> (GlcN)1 (Ino(acyl)-P)1 (Man)3 (EtN)3 (P)3. Phosphatidylethanolamine + G13044 <=> 1,2-Diacyl-sn-glycerol + G13152 (R12702, EC 2.7.-.-). Catalysed by GPI ethanolamine phosphate transferase 2/3 subunit F: PIGF; ethanolamine phosphate transferase 2 subunit G: PIGG (138149556).

## De novo pyrimidine biosynthesis, glutamine (+ PRPP) => UMP (module M00051, partly present)
Step 1: L-Glutamine <=> Carbamoyl phosphate. 2 ATP + L-Glutamine + HCO3- + H2O <=> 2 ADP + Orthophosphate + L-Glutamate + Carbamoyl phosphate (R00575, EC 6.3.5.5). Catalysed by carbamoyl-phosphate synthase / aspartate carbamoyltransferase / dihydroorotase: CAD (138149134).
Step 2: Carbamoyl phosphate <=> N-Carbamoyl-L-aspartate. Carbamoyl phosphate + L-Aspartate <=> Orthophosphate + N-Carbamoyl-L-aspartate (R01397, EC 2.1.3.2). Catalysed by carbamoyl-phosphate synthase / aspartate carbamoyltransferase / dihydroorotase: CAD.
Step 3: N-Carbamoyl-L-aspartate <=> (S)-Dihydroorotate. (S)-Dihydroorotate + H2O <=> N-Carbamoyl-L-aspartate (R01993, EC 3.5.2.3). Catalysed by carbamoyl-phosphate synthase / aspartate carbamoyltransferase / dihydroorotase: CAD.
Step 4: (S)-Dihydroorotate <=> Orotate. (S)-Dihydroorotate + Quinone <=> Orotate + Hydroquinone (R01868, EC 1.3.5.2). Catalysed by dihydroorotate dehydrogenase: DHODH (138160883).
Step 5: Orotate + 5-Phospho-alpha-D-ribose 1-diphosphate <=> Orotidine 5'-phosphate. Orotidine 5'-phosphate + Diphosphate <=> Orotate + 5-Phospho-alpha-D-ribose 1-diphosphate (R01870, EC 2.4.2.10). Catalysed by uridine monophosphate synthetase: UMPS (138143723).
Step 6: Orotidine 5'-phosphate <=> UMP. Orotidine 5'-phosphate <=> UMP + CO2 (R00965, EC 4.1.1.23). Catalysed by uridine monophosphate synthetase: UMPS.

## Malonate semialdehyde pathway, propanoyl-CoA => acetyl-CoA (module M00013, partly present)
Step 1: Propanoyl-CoA <=> Propenoyl-CoA. Electron-transferring flavoprotein + Propanoyl-CoA <=> Reduced electron-transferring flavoprotein + Propenoyl-CoA (R04432, EC 1.3.8.1). Catalysed by butyryl-CoA dehydrogenase: ACADS. Alternatively: Propanoyl-CoA + Oxygen <=> Propenoyl-CoA + Hydrogen peroxide (R12356, EC 1.3.3.6). Catalysed by acyl-CoA oxidase: ACOX3, ACOX1.
Step 2: Propenoyl-CoA <=> 3-Hydroxypropionyl-CoA. 3-Hydroxypropionyl-CoA <=> Propenoyl-CoA + H2O (R03045, EC 4.2.1.17). Catalysed by enoyl-CoA hydratase: ECHS1; enoyl-CoA hydratase / 3-hydroxyacyl-CoA dehydrogenase / 3,2-trans-enoyl-CoA isomerase: EHHADH; enoyl-CoA hydratase / long-chain 3-hydroxyacyl-CoA dehydrogenase: HADHA, 138151200.
Step 3: 3-Hydroxypropionyl-CoA <=> 3-Hydroxypropanoate. 3-Hydroxypropanoate + CoA <=> 3-Hydroxypropionyl-CoA + H2O (R03158, EC 3.1.2.4). Catalysed by 3-hydroxyisobutyryl-CoA hydrolase: HIBCH (138147620).
Step 4: 3-Hydroxypropanoate <=> 3-Oxopropanoate. Reaction R01608. No gene is listed for this step.
Step 5: 3-Oxopropanoate <=> Acetyl-CoA. 3-Oxopropanoate + CoA + NAD+ <=> Acetyl-CoA + CO2 + NADH + H+ (R00705, EC 1.2.1.18, 1.2.1.27). Catalysed by malonate-semialdehyde dehydrogenase (acetylating) / methylmalonate-semialdehyde dehydrogenase: ALDH6A1 (138164395). Alternatively: 3-Oxopropanoate + CoA + NADP+ <=> Acetyl-CoA + CO2 + NADPH + H+ (R00706, EC 1.2.1.18). Catalysed by malonate-semialdehyde dehydrogenase (acetylating) / methylmalonate-semialdehyde dehydrogenase: ALDH6A1.

## O-glycan biosynthesis, mucin type core (module M00056, partly present)
Step 1: [Protein]-L-serine + UDP-N-acetyl-D-galactosamine <=> Tn antigen. UDP-N-acetyl-D-galactosamine + [Protein]-L-serine <=> UDP + Tn antigen (R05907, EC 2.4.1.41). Catalysed by polypeptide N-acetylgalactosaminyltransferase: GALNT2 (138143651), GALNT14 (138149168), GALNT1 (138152143), GALNT13 (138155065), GALNT5 (138155278), GALNT3 (138155312), 138158179, 138158756, GALNT15 (138161658), GALNT9 (138161921), GALNT17 (138162401), GALNT18 (138163748), GALNT16 (138164305), GALNT4 (138166671), GALNT7 (138167908), 138171894, 138171896, 138171897, GALNT10 (138172743), GALNT12 (138175307).
Step 2: Tn antigen <=> Thomsen-Friedenreich antigen. UDP-D-galactose + Tn antigen <=> UDP + Thomsen-Friedenreich antigen (R05908, EC 2.4.1.122). Catalysed by glycoprotein-N-acetylgalactosamine 3-beta-galactosyltransferase: C1GALT1 (138166022); C1GALT1-specific chaperone 1: C1GALT1C1 (138172402).
Step 3: Thomsen-Friedenreich antigen <=> (Gal)1 (GalNAc)1 (GlcNAc)1 (Ser/Thr)1. UDP-N-acetyl-D-glucosamine + Thomsen-Friedenreich antigen <=> UDP + G00025 (R05912, EC 2.4.1.102). Catalysed by beta-1,3-galactosyl-O-glycosyl-glycoprotein beta-1,6-N-acetylglucosaminyltransferase: GCNT1 (138175263); N-acetylglucosaminyltransferase 3, mucin type: GCNT3 (138168547); beta-1,6-N-acetylglucosaminyltransferase 4: GCNT4 (138158879).
Step 4: From the product of step 1: Tn antigen <=> (GalNAc)1 (GlcNAc)1 (Ser/Thr)1. Reaction R05909. No gene is listed for this step.
Step 5: (GalNAc)1 (GlcNAc)1 (Ser/Thr)1 <=> (GalNAc)1 (GlcNAc)2 (Ser/Thr)1. UDP-N-acetyl-D-glucosamine + G00028 <=> UDP + G00029 (R05915, EC 2.4.1.148). Catalysed by N-acetylglucosaminyltransferase 3, mucin type: GCNT3.
Step 6: From the product of step 1: Tn antigen <=> (GalNAc)1 (GlcNAc)1 (Ser/Thr)1. UDP-N-acetyl-D-glucosamine + Tn antigen <=> UDP + G00031 (R05910, EC 2.4.1.102). Catalysed by beta-1,3-galactosyl-O-glycosyl-glycoprotein beta-1,6-N-acetylglucosaminyltransferase: GCNT1.

## Tyrosine degradation, tyrosine => homogentisate (module M00044, partly present)
Step 1: L-Tyrosine <=> 3-(4-Hydroxyphenyl)pyruvate. L-Tyrosine + 2-Oxoglutarate <=> 3-(4-Hydroxyphenyl)pyruvate + L-Glutamate (R00734, EC 2.6.1.1, 2.6.1.5). Catalysed by tyrosine aminotransferase: TAT; aspartate aminotransferase, cytoplasmic: GOT1 (138145545), GOT1L1 (138151836); aspartate aminotransferase, mitochondrial: GOT2 (138160833). Alternatively: L-Tyrosine + H2O + Oxygen <=> 3-(4-Hydroxyphenyl)pyruvate + Ammonia + Hydrogen peroxide (R00729, EC 1.4.3.2). Catalysed by L-amino-acid oxidase: 138146177.
Step 2: 3-(4-Hydroxyphenyl)pyruvate <=> Homogentisate. Reaction R02521. No gene is listed for this step.
Step 3: Homogentisate <=> 4-Maleylacetoacetate. Homogentisate + Oxygen <=> 4-Maleylacetoacetate (R02519, EC 1.13.11.5). Catalysed by homogentisate 1,2-dioxygenase: HGD (138147471).
Step 4: 4-Maleylacetoacetate <=> 4-Fumarylacetoacetate (R03181, EC 5.2.1.2). Catalysed by maleylacetoacetate isomerase: GSTZ1 (138164454).
Step 5: 4-Fumarylacetoacetate <=> Acetoacetate + Fumarate. Acetoacetate + Fumarate <=> 4-Fumarylacetoacetate + H2O (R01364, EC 3.7.1.2). Catalysed by fumarylacetoacetase: FAH (138169319).

## NAD biosynthesis, aspartate => quinolinate => NAD (module M00115, partly present)
Step 1: L-Aspartate <=> Iminoaspartate. L-Aspartate + NAD+ <=> Iminoaspartate + NADH + H+ (R07410, EC 1.4.1.21). Catalysed by aspartate dehydrogenase: ASPDH (138172387). Alternatively: L-Aspartate + NADP+ <=> Iminoaspartate + NADPH + H+ (R07407, EC 1.4.1.21). Catalysed by aspartate dehydrogenase: ASPDH.
Step 2: Iminoaspartate <=> Quinolinate. Reaction R04292. No gene is listed for this step.
Step 3: Quinolinate <=> Nicotinate D-ribonucleotide. Reaction R03348 (QPRT), as in step 7 of module M00912.
Step 4: Nicotinate D-ribonucleotide <=> Deamino-NAD+. Reaction R03005 (NMNAT3, NMNAT2, NMNAT1), as in step 8 of module M00912.
Step 5: Deamino-NAD+ <=> NAD+. Reaction R00257 (NADSYN1), as in step 9 of module M00912.

## Pyrimidine ribonucleotide biosynthesis, UMP => UDP/UTP,CDP/CTP (module M00052, partly present)
Step 1: UMP <=> UDP. Reaction R00158. No gene is listed for this step.
Step 2: UDP <=> UTP. ATP + UDP <=> ADP + UTP (R00156, EC 2.7.4.6). Catalysed by nucleoside-diphosphate kinase: NME3; adenylate/nucleoside-diphosphate kinase: AK9.
Step 3: UTP <=> CTP. ATP + UTP + Ammonia <=> ADP + Orthophosphate + CTP (R00571, EC 6.3.4.2). Catalysed by CTP synthase: CTPS1 (138146332), CTPS2 (138171235). Alternatively: ATP + UTP + L-Glutamine + H2O <=> ADP + Orthophosphate + CTP + L-Glutamate (R00573, EC 6.3.4.2). Catalysed by CTP synthase: CTPS1, CTPS2.
Step 4: CTP <=> CDP. ATP + CDP <=> ADP + CTP (R00570, EC 2.7.4.6). Catalysed by nucleoside-diphosphate kinase: NME3; adenylate/nucleoside-diphosphate kinase: AK9.

## Lipoic acid biosynthesis, plants and bacteria, octanoyl-ACP => dihydrolipoyl-E2/H (module M00881, partly present)
Step 1: Octanoyl-[acp] <=> [Lipoyl-carrier protein E2]-N6-octanoyl-L-lysine. Octanoyl-[acp] + Lipoyl-carrier protein E2 <=> [Lipoyl-carrier protein E2]-N6-octanoyl-L-lysine + Acyl-carrier protein (R12427, EC 2.3.1.181). Catalysed by lipoyltransferase 1: LIPT1.
Step 2: [Lipoyl-carrier protein E2]-N6-octanoyl-L-lysine <=> Enzyme N6-(dihydrolipoyl)lysine. [Lipoyl-carrier protein E2]-N6-octanoyl-L-lysine + [Fe-S] cluster scaffold protein carrying a [4Fe-4S]2+ cluster + 2 S-Adenosyl-L-methionine + 2 Reduced [2Fe-2S] ferredoxin + 8 H+ <=> Enzyme N6-(dihydrolipoyl)lysine + [Fe-S] cluster scaffold protein + 2 Hydrogen sulfide + 4 Fe2+ + 2 L-Methionine + 2 5'-Deoxyadenosine + 2 Oxidized [2Fe-2S] ferredoxin (R12423, EC 2.8.1.8). Catalysed by lipoyl synthase: LIAS.
Step 3: From the substrate of step 1: Octanoyl-[acp] <=> [Glycine cleavage system H]-N6-octanoyl-L-lysine. Reaction R12428 (LIPT2), as in step 1 of module M00883.
Step 4: [Glycine cleavage system H]-N6-octanoyl-L-lysine <=> Dihydrolipoylprotein. Reaction R12424 (LIAS), as in step 2 of module M00883.

## Betaine degradation, bacteria, betaine => pyruvate (module M00975, partly present)
Step 1: Betaine <=> N,N-Dimethylglycine. Reaction R13016. No gene is listed for this step.
Step 2: N,N-Dimethylglycine <=> Sarcosine. Reaction R01565 (DMGDH), as in step 2 of module M00974.
Step 3: Sarcosine <=> Glycine. Sarcosine + H2O + Oxygen <=> Glycine + Formaldehyde + Hydrogen peroxide (R00610, EC 1.5.3.1). Catalysed by sarcosine oxidase / L-pipecolate oxidase: PIPOX (138162519).
Step 4: Glycine <=> L-Serine. Reaction R00945 (138154988, SHMT1), as in step 1 of module M00141.
Step 5: L-Serine <=> Pyruvate. L-Serine <=> Pyruvate + Ammonia (R00220, EC 4.3.1.17, 4.3.1.19). Catalysed by threonine dehydratase: 138146484; L-serine/L-threonine ammonia-lyase: 138156397, SDSL (138156506).

## Histidine degradation, histidine => N-formiminoglutamate => glutamate (module M00045, partly present)
Step 1: L-Histidine <=> Urocanate. L-Histidine <=> Urocanate + Ammonia (R01168, EC 4.3.1.3). Catalysed by histidine ammonia-lyase: HAL (138166634).
Step 2: Urocanate <=> 4-Imidazolone-5-propanoate. 4-Imidazolone-5-propanoate <=> Urocanate + H2O (R02914, EC 4.2.1.49). Catalysed by urocanate hydratase: UROC1 (138158010).
Step 3: 4-Imidazolone-5-propanoate <=> N-Formimino-L-glutamate. 4-Imidazolone-5-propanoate + H2O <=> N-Formimino-L-glutamate (R02288, EC 3.5.2.7). Catalysed by imidazolonepropionase: AMDHD1 (138166709).
Step 4: N-Formimino-L-glutamate <=> N-Formyl-L-glutamate. Reaction R02286. No gene is listed for this step.
Step 5: N-Formyl-L-glutamate <=> L-Glutamate. Reaction R00525. No gene is listed for this step.

## C21-Steroid hormone biosynthesis, progesterone => corticosterone/aldosterone (module M00108, partly present)
Step 1: Progesterone <=> 11-Deoxycorticosterone. Progesterone + [Reduced NADPH---hemoprotein reductase] + Oxygen <=> 11-Deoxycorticosterone + [Oxidized NADPH---hemoprotein reductase] + H2O (R02213, EC 1.14.14.16). Catalysed by steroid 21-monooxygenase: CYP21A2.
Step 2: 11-Deoxycorticosterone <=> Corticosterone. 11-Deoxycorticosterone + 2 Reduced ferredoxin + Oxygen + 2 H+ <=> Corticosterone + 2 Oxidized ferredoxin + H2O (R03851, EC 1.14.15.4). Catalysed by steroid 11beta-monooxygenase: CYP11B2.
Step 3: Corticosterone <=> 18-Hydroxycorticosterone. Reaction R03262. No gene is listed for this step.
Step 4: 18-Hydroxycorticosterone <=> Aldosterone. Reaction R03263. No gene is listed for this step.

## Phosphatidylethanolamine (PE) biosynthesis, PA => PS => PE (module M00093, partly present)
Step 1: Phosphatidate <=> CDP-diacylglycerol. CTP + Phosphatidate <=> Diphosphate + CDP-diacylglycerol (R01799, EC 2.7.7.41). Catalysed by phosphatidate cytidylyltransferase: CDS2 (138146808), CDS1 (138165013).
Step 2: CDP-diacylglycerol <=> Phosphatidylserine. Reaction R01800. No gene is listed for this step.
Step 3: Phosphatidylserine <=> Phosphatidylethanolamine. Phosphatidylserine <=> Phosphatidylethanolamine + CO2 (R02055, EC 4.1.1.65). Catalysed by phosphatidylserine decarboxylase: PISD (138156309).

## Further reactions
- Obtusifoliol <=> 4alpha-Methyl-5alpha-ergosta-8,14,24(28)-trien-3beta-ol. Obtusifoliol + 3 [Reduced NADPH---hemoprotein reductase] + 3 Oxygen <=> 4alpha-Methyl-5alpha-ergosta-8,14,24(28)-trien-3beta-ol + Formate + 3 [Oxidized NADPH---hemoprotein reductase] + 4 H2O (R05731, EC 1.14.14.154). Catalysed by sterol 14alpha-demethylase: CYP51A1.
- 4alpha-Methyl-5alpha-ergosta-8,14,24(28)-trien-3beta-ol <=> 4alpha-Methylfecosterol. 4alpha-Methyl-5alpha-ergosta-8,14,24(28)-trien-3beta-ol + NADPH + H+ <=> 4alpha-Methylfecosterol + NADP+ (R07483, EC 1.3.1.70). Catalysed by Delta14-sterol reductase: TM7SF2.
- 4alpha-Methylfecosterol <=> 24-Methylenelophenol (R07484, EC 5.3.3.5). Catalysed by cholestenol Delta-isomerase: EBP.
- Delta7-Avenasterol <=> 5-Dehydroavenasterol. Delta7-Avenasterol + 2 Ferrocytochrome b5 + Oxygen + 2 H+ <=> 5-Dehydroavenasterol + 2 Ferricytochrome b5 + 2 H2O (R07486, EC 1.14.19.20). Catalysed by Delta7-sterol 5-desaturase: SC5D.
- 5-Dehydroavenasterol <=> Isofucosterol (R07487, EC 1.3.1.21). Catalysed by 7-dehydrocholesterol reductase: DHCR7.
- Episterol <=> 5-Dehydroepisterol. Episterol + 2 Ferrocytochrome b5 + Oxygen + 2 H+ <=> 5-Dehydroepisterol + 2 Ferricytochrome b5 + 2 H2O (R07491, EC 1.14.19.20). Catalysed by Delta7-sterol 5-desaturase: SC5D.
- 5-Dehydroepisterol <=> 24-Methylenecholesterol (R07492, EC 1.3.1.21). Catalysed by 7-dehydrocholesterol reductase: DHCR7.
- (3S)-Citramalyl-CoA <=> Acetyl-CoA + Pyruvate (R00237, EC 4.1.3.25). Catalysed by (S)-citramalyl-CoA lyase: CLYBL (138143023).
- OPC8-CoA <=> trans-2-Enoyl-OPC8-CoA. OPC8-CoA + FAD <=> trans-2-Enoyl-OPC8-CoA + FADH2 (R07888, EC 1.3.3.6). Catalysed by acyl-CoA oxidase: ACOX3, ACOX1.
- 3-Oxo-OPC8-CoA <=> OPC6-CoA. OPC6-CoA + Acetyl-CoA <=> CoA + 3-Oxo-OPC8-CoA (R07891, EC 2.3.1.16). Catalysed by acetyl-CoA acyltransferase 1: ACAA1.
- OPC6-CoA <=> trans-2-Enoyl-OPC6-CoA. OPC6-CoA + FAD <=> trans-2-Enoyl-OPC6-CoA + FADH2 (R07892, EC 1.3.3.6). Catalysed by acyl-CoA oxidase: ACOX3, ACOX1.
- 3-Oxo-OPC6-CoA <=> OPC4-CoA. OPC4-CoA + Acetyl-CoA <=> CoA + 3-Oxo-OPC6-CoA (R07895, EC 2.3.1.16). Catalysed by acetyl-CoA acyltransferase 1: ACAA1.
- OPC4-CoA <=> trans-2-Enoyl-OPC4-CoA. OPC4-CoA + FAD <=> trans-2-Enoyl-OPC4-CoA + FADH2 (R07896, EC 1.3.3.6). Catalysed by acyl-CoA oxidase: ACOX3, ACOX1.
- 3-Oxo-OPC4-CoA <=> (+)-7-Isojasmonic acid CoA. (+)-7-Isojasmonic acid CoA + Acetyl-CoA <=> CoA + 3-Oxo-OPC4-CoA (R07899, EC 2.3.1.16). Catalysed by acetyl-CoA acyltransferase 1: ACAA1.
- Pyruvate <=> Oxaloacetate. ATP + Pyruvate + HCO3- <=> ADP + Orthophosphate + Oxaloacetate (R00344, EC 6.4.1.1). Catalysed by pyruvate carboxylase: PC (138144903).
- Citrate <=> Acetyl-CoA. ATP + Citrate + CoA <=> ADP + Orthophosphate + Acetyl-CoA + Oxaloacetate (R00352, EC 2.3.3.8). Catalysed by ATP citrate (pro-S)-lyase: ACLY (138145986).
- (2S)-Ethylmalonyl-CoA <=> (2R)-Ethylmalonyl-CoA (R09979, EC 5.1.99.1). Catalysed by methylmalonyl-CoA/ethylmalonyl-CoA epimerase: MCEE.
- 2-Oxoglutarate <=> L-Glutamate. L-Glutamate + NADP+ + H2O <=> 2-Oxoglutarate + Ammonia + NADPH + H+ (R00248, EC 1.4.1.3). Catalysed by glutamate dehydrogenase (NAD(P)+): GLUD1 (138145556).
- D-Erythrose 4-phosphate + Glycerone phosphate <=> Sedoheptulose 1,7-bisphosphate. Sedoheptulose 1,7-bisphosphate <=> Glycerone phosphate + D-Erythrose 4-phosphate (R01829, EC 4.1.2.13). Catalysed by fructose-bisphosphate aldolase, class I: ALDOA, ALDOC, ALDOB.
- 3-Methyl-2-oxobutanoic acid <=> L-Valine. L-Valine + 2-Oxoglutarate <=> 3-Methyl-2-oxobutanoic acid + L-Glutamate (R01214, EC 2.6.1.42). Catalysed by branched-chain amino acid aminotransferase: 138175790.
- (S)-3-Methyl-2-oxopentanoic acid <=> L-Isoleucine. L-Isoleucine + 2-Oxoglutarate <=> (S)-3-Methyl-2-oxopentanoic acid + L-Glutamate (R02199, EC 2.6.1.42). Catalysed by branched-chain amino acid aminotransferase: 138175790.
- D-Glycerate <=> 2-Phospho-D-glycerate. D-Glycerate + ATP <=> 2-Phospho-D-glycerate + ADP (R08572, EC 2.7.1.165). Catalysed by glycerate 2-kinase: GLYCTK (138167016).
- alpha-D-Glucose 6-phosphate <=> beta-D-Glucose 6-phosphate (R02739, EC 5.3.1.9). Catalysed by glucose-6-phosphate isomerase: GPI.
- L-Glutamate <=> L-Glutamyl-tRNA(Glu). tRNA(Glu) + L-Glutamate + ATP <=> L-Glutamyl-tRNA(Glu) + Diphosphate + AMP (R05578, EC 6.1.1.17). Catalysed by glutamyl-tRNA synthetase: EARS2 (138162257); bifunctional glutamyl/prolyl-tRNA synthetase: EPRS1 (138144633).
- Malonyl-[acp] methyl ester <=> 3-Ketoglutaryl-[acp] methyl ester. Malonyl-[acp] methyl ester + Malonyl-[acyl-carrier protein] <=> 3-Ketoglutaryl-[acp] methyl ester + CO2 + Acyl-carrier protein (R10115, EC 2.3.1.179). Catalysed by 3-oxoacyl-[acyl-carrier-protein] synthase II: OXSM.
- Glutaryl-[acp] methyl ester <=> 3-Ketopimeloyl-[acp] methyl ester. Glutaryl-[acp] methyl ester + Malonyl-[acyl-carrier protein] <=> 3-Ketopimeloyl-[acp] methyl ester + CO2 + Acyl-carrier protein (R10119, EC 2.3.1.179). Catalysed by 3-oxoacyl-[acyl-carrier-protein] synthase II: OXSM.
- Dodecanoyl-[acyl-carrier protein] <=> Dodecanoic acid. Dodecanoyl-[acyl-carrier protein] + H2O <=> Acyl-carrier protein + Dodecanoic acid (R04014, EC 3.1.2.21). Catalysed by medium-chain acyl-[acyl-carrier-protein] hydrolase: OLAH (138159901).
- Uridine <=> alpha-D-Ribose 1-phosphate. Uridine + Orthophosphate <=> Uracil + alpha-D-Ribose 1-phosphate (R01876, EC 2.4.2.3). Catalysed by uridine phosphorylase: UPP2 (138155569).
- Riboflavin <=> FMN. ATP + Riboflavin <=> ADP + FMN (R00549, EC 2.7.1.26). Catalysed by riboflavin kinase: RFK (138158559).
- FMN <=> FAD. ATP + FMN <=> Diphosphate + FAD (R00161, EC 2.7.7.2). Catalysed by FAD synthetase: FLAD1 (138153664).
- L-Cystathionine <=> L-Homocysteine. L-Cystathionine + H2O <=> L-Homocysteine + Ammonia + Pyruvate (R01286, EC 4.4.1.13). Catalysed by kynurenine---oxoglutarate transaminase / cysteine-S-conjugate beta-lyase / glutamine---phenylpyruvate transaminase: 138147148, KYAT3 (138166050).
- L-Homocysteine <=> L-Methionine. 5-Methyltetrahydrofolate + L-Homocysteine <=> Tetrahydrofolate + L-Methionine (R00946, EC 2.1.1.13). Catalysed by 5-methyltetrahydrofolate--homocysteine methyltransferase: MTR (138143258).
- Cob(II)yrinate a,c diamide <=> Adenosyl cobyrinate a,c diamide. 2 ATP + 2 Cob(II)yrinate a,c diamide + [Reduced NADPH---hemoprotein reductase] <=> 2 Triphosphate + 2 Adenosyl cobyrinate a,c diamide + [Oxidized NADPH---hemoprotein reductase] (R12184, EC 2.5.1.17). Catalysed by cob(I)alamin adenosyltransferase: MMAB (138156349).
- 5-Carboxy-2-pentenoyl-CoA <=> (3S)-3-Hydroxyadipyl-CoA. 5-Carboxy-2-pentenoyl-CoA + H2O <=> (3S)-3-Hydroxyadipyl-CoA (R06942, EC 4.2.1.17). Catalysed by enoyl-CoA hydratase: ECHS1; enoyl-CoA hydratase / 3-hydroxyacyl-CoA dehydrogenase / 3,2-trans-enoyl-CoA isomerase: EHHADH; enoyl-CoA hydratase / long-chain 3-hydroxyacyl-CoA dehydrogenase: HADHA, 138151200.
- (3S)-3-Hydroxyadipyl-CoA <=> 3-Oxoadipyl-CoA. (3S)-3-Hydroxyadipyl-CoA + NAD+ <=> 3-Oxoadipyl-CoA + NADH + H+ (R06941, EC 1.1.1.35). Catalysed by 3-hydroxyacyl-CoA dehydrogenase: HADH; enoyl-CoA hydratase / 3-hydroxyacyl-CoA dehydrogenase / 3,2-trans-enoyl-CoA isomerase: EHHADH.
- Coproporphyrinogen III <=> Coproporphyrin III. Coproporphyrinogen III + 3 Oxygen <=> Coproporphyrin III + 3 Hydrogen peroxide (R04178, EC 1.3.3.15). Catalysed by protoporphyrinogen/coproporphyrinogen III oxidase: PPOX.
- D-Fructose 6-phosphate <=> D-Mannose 6-phosphate. D-Mannose 6-phosphate <=> D-Fructose 6-phosphate (R00772, EC 5.3.1.8). Catalysed by mannose-6-phosphate isomerase: MPI (138148474).
- L-Galactose <=> L-Galactono-1,4-lactone. L-Galactose + NAD+ <=> L-Galactono-1,4-lactone + NADH + H+ (R07675, EC 1.1.1.122). Catalysed by D-threo-aldose 1-dehydrogenase: HSD17B14 (138173364).
- Oxaloacetate <=> L-Aspartate. L-Aspartate + 2-Oxoglutarate <=> Oxaloacetate + L-Glutamate (R00355, EC 2.6.1.1). Catalysed by aspartate aminotransferase, cytoplasmic: GOT1, GOT1L1; aspartate aminotransferase, mitochondrial: GOT2.
- Pyruvate <=> L-Alanine. L-Alanine + 2-Oxoglutarate <=> Pyruvate + L-Glutamate (R00258, EC 2.6.1.2). Catalysed by alanine transaminase: GPT2 (138157092).
- L-Glutamate <=> N-Acetyl-L-glutamate. Acetyl-CoA + L-Glutamate <=> CoA + N-Acetyl-L-glutamate (R00259, EC 2.3.1.1). Catalysed by N-acetylglutamate synthase: NAGS (138143188).
- (R)-4'-Phosphopantothenoyl-L-cysteine <=> Pantetheine 4'-phosphate. (R)-4'-Phosphopantothenoyl-L-cysteine <=> Pantetheine 4'-phosphate + CO2 (R03269, EC 4.1.1.36). Catalysed by phosphopantothenoylcysteine decarboxylase: PPCDC (138148467).
- Pantetheine 4'-phosphate <=> Dephospho-CoA. ATP + Pantetheine 4'-phosphate <=> Diphosphate + Dephospho-CoA (R03035, EC 2.7.7.3). Catalysed by phosphopantetheine adenylyltransferase / dephospho-CoA kinase: COASY (138145948).
- 7,8-Dihydroneopterin 3'-triphosphate <=> 6-Carboxy-5,6,7,8-tetrahydropterin. 7,8-Dihydroneopterin 3'-triphosphate + H2O <=> 6-Carboxy-5,6,7,8-tetrahydropterin + Acetaldehyde + Triphosphate (R09959, EC 4.1.2.50). Catalysed by 6-pyruvoyltetrahydropterin/6-carboxytetrahydropterin synthase: PTS.
- Acetate <=> Acetyl-CoA. ATP + Acetate + CoA <=> AMP + Diphosphate + Acetyl-CoA (R00235, EC 6.2.1.1). Catalysed by acetyl-CoA synthetase: ACSS1 (138151942), ACSS2 (138153428).
- 2-Oxo-3-hydroxy-4-phosphobutanoate <=> O-Phospho-4-hydroxy-L-threonine. O-Phospho-4-hydroxy-L-threonine + 2-Oxoglutarate <=> 2-Oxo-3-hydroxy-4-phosphobutanoate + L-Glutamate (R05085, EC 2.6.1.52). Catalysed by phosphoserine aminotransferase: PSAT1.
- Pyridoxine phosphate <=> Pyridoxal phosphate. Pyridoxine phosphate + Oxygen <=> Hydrogen peroxide + Pyridoxal phosphate (R00278, EC 1.4.3.5). Catalysed by pyridoxamine 5'-phosphate oxidase: PNPO (138143119).
- Thiamin monophosphate <=> Thiamine. Thiamin monophosphate + H2O <=> Thiamine + Orthophosphate (R02135, EC 3.1.3.1). Catalysed by alkaline phosphatase: ALPL.
- L-Tryptophan <=> Tryptamine. L-Tryptophan <=> Tryptamine + CO2 (R00685, EC 4.1.1.105, 4.1.1.28). Catalysed by aromatic-L-amino-acid/L-tryptophan decarboxylase: DDC.
- 2-trans,6-trans-Farnesal <=> Farnesoic acid. 2-trans,6-trans-Farnesal + NAD+ + H2O <=> Farnesoic acid + NADH + H+ (R08146, EC 1.2.1.3). Catalysed by aldehyde dehydrogenase (NAD+): ALDH2, ALDH1B1, ALDH3A2, ALDH16A1.
- L-Threonine <=> 2-Oxobutanoate. L-Threonine <=> 2-Oxobutanoate + Ammonia (R00996, EC 4.3.1.19). Catalysed by threonine dehydratase: 138146484; L-serine/L-threonine ammonia-lyase: 138156397, SDSL.
- L-Tyrosine <=> Tyramine. L-Tyrosine <=> Tyramine + CO2 (R00736, EC 4.1.1.28). Catalysed by aromatic-L-amino-acid/L-tryptophan decarboxylase: DDC.
